AGORA2 Cutibacterium acnes HL002PA1: Squalene and cholesterol synthesis
Organism: Cutibacterium acnes HL002PA1
4 reactions and 6 genes.

- (R)-5-Diphosphomevalonate + ATP -> ADP + Carbon dioxide + Isopentenyl diphosphate + hydrogenphosphate in the cytosol. Diphosphomevalonate Decarboxylase, Cytosol, encoded by WP_002519989.1.
- Isopentenyl diphosphate <-> Dimethylallyl diphosphate in the cytosol. Isopentenyl-Diphosphate D-Isomerase (EC 5.3.3.2), encoded by HMPREF9613_RS10105 or WP_002516279.1.
- Farnesyl diphosphate <-> alpha-Farnesene + Diphosphate in the cytosol. (2E,6E)-farnesyl-diphosphate diphosphate-lyase(alpha-farnesene-forming), encoded by HMPREF9613_RS03315 or WP_002517990.1.
- ATP + (R)-mevalonate -> (R)-5-phosphonatomevalonate(3-) + ADP + proton in the cytosol. Mevalonate Kinase (ATP) Cytosol, encoded by HMPREF9613_RS12110.

Genes: WP_002519989.1, HMPREF9613_RS03315, WP_002517990.1, HMPREF9613_RS10105, WP_002516279.1, HMPREF9613_RS12110